iJN1463_naringenin_mod (SBGlab/introduccion_a_FLYCOP): Cysteine Metabolism
Organism: Pseudomonas putida KT2440
13 reactions and 20 genes.
The model file names no subsystems; reactions are grouped by the subsystem or pathway that their identifiers have in BiGG, VMH, KEGG or MetaCyc, so a group may be only a fragment of its pathway.

1. Alanyl aminopeptidase (cys-gly), EC 3.4.11.1, 3.4.11.2, 3.4.11.23
   Cys Gly + H2O → L-Cysteine + Glycine  (cytosol)
   Genes: PP_2017 or PP_0980

2. Cysteine Desulfhydrase, EC 4.4.1.1, 4.4.1.28, 4.4.1.8
   L-Cysteine + H2O → Hydrogen sulfide + Ammonium + Pyruvate  (cytosol)

3. Cysteine synthase, EC 2.5.1.47, 2.5.1.65
   O-Acetyl-L-serine + Hydrogen sulfide → Acetate + L-Cysteine + H+  (cytosol)
   Genes: PP_4571 or PP_1654

4. S-sulfo-L-cysteine sulfite lyase
   2 Reduced glutathione + S-Sulfo-L-cysteine ⇌ L-Cysteine + H+ + Oxidized glutathione + Sulfite  (cytosol)

5. Sulfite reductase (NADPH2), EC 1.8.1.2
   5 H+ + 3 NADPH + Sulfite → 3 H2O + Hydrogen sulfide + 3 NADP+  (cytosol)
   Genes: PP_2371 and PP_0860

6. L-cysteine sulfinic acid desulfurase, EC 4.1.1.12, 4.4.1.1
   3-Sulfino-L-alanine + 2 H+ → L-Alanine + Sulfur dioxide  (cytosol)
   Genes: PP_1529

7. Serine O-acetyltransferase, EC 2.3.1.30
   Acetyl-CoA + L-Serine ⇌ O-Acetyl-L-serine + CoA  (cytosol)
   Genes: PP_0840 or PP_0228

8. O-acetyl-L-serine sulfhydrylase, EC 2.5.1.47
   O-Acetyl-L-serine + Thiosulfate → Acetate + S-Sulfo-L-cysteine  (cytosol)
   Genes: PP_1654

9. Serine O-acetyltransferase, EC 2.3.1.30
   Acetyl-CoA + L-Serine → O-Acetyl-L-serine + CoA  (cytosol)
   Genes: PP_0228 or PP_0840 or PP_1110 or PP_3136

10. Adenylyl-sulfate kinase, EC 2.7.1.25
   ATP + Adenosine 5'-phosphosulfate → ADP + H+ + 3'-Phosphoadenylyl sulfate  (cytosol)
   Genes: PP_1303 and PP_1304

11. Phosphoadenylyl-sulfate reductase (thioredoxin), EC 1.8.4.8
   3'-Phosphoadenylyl sulfate + Reduced thioredoxin → 2 H+ + Adenosine 3',5'-bisphosphate + Sulfite + Oxidized thioredoxin  (cytosol)
   Genes: (PP_2328 and PP_0510) or (PP_2328 and PP_5069) or (PP_2328 and PP_5215)

12. 3',5'-bisphosphate nucleotidase, EC 3.1.3.7, 3.1.3.97
   H2O + Adenosine 3',5'-bisphosphate → AMP + Phosphate  (cytosol)
   Genes: PP_0261

13. Phosphoadenylyl-sulfate reductase (glutaredoxin), EC 1.8.4.8
   Glutaredoxin (reduced) + 3'-Phosphoadenylyl sulfate → 2 H+ + Glutaredoxin (oxidized) + Adenosine 3',5'-bisphosphate + Sulfite  (cytosol)
   Genes: (PP_2328 and PP_5054) or (PP_2328 and PP_2958)